AGORA2 Streptococcus mutans 15VF2: Nucleotide salvage pathway
Organism: Streptococcus mutans 15VF2
4 reactions and 8 genes.

1. Adenine Phosphoribosyltransferase (ADPT), EC 2.4.2.7, 2.4.2.8
   Adenine + 5-Phospho-alpha-D-ribose 1-diphosphate -> AMP + Diphosphate  (cytosol)
   Genes: I6L88_RS02370 or SMU40_RS07380
   Rhea 16612; KEGG R00190; MetaNetX MNXR95482

2. Guanine Phosphoribosyltransferase (GUAPRT), EC 2.4.2.22, 2.4.2.7, 2.4.2.8
   Guanine + 5-Phospho-alpha-D-ribose 1-diphosphate -> GMP + Diphosphate  (cytosol)
   Genes: SMU40_RS02910 or hpt
   Rhea 25427; KEGG R01229; MetaNetX MNXR100409

3. Hypoxanthine Phosphoribosyltransferase (Hypoxanthine) (HXPRT), EC 2.4.2.8
   Hypoxanthine + 5-Phospho-alpha-D-ribose 1-diphosphate -> IMP + Diphosphate  (cytosol)
   Genes: hpt or SMU40_RS02910
   Rhea 17976; KEGG R01132; MetaNetX MNXR100752

4. uracil phosphoribosyltransferase (UPPRT), EC 2.4.2.9
   5-Phospho-alpha-D-ribose 1-diphosphate + uracil -> Diphosphate + UMP  (cytosol)
   Genes: SMU40_RS06205 and (SMU40_RS06205 or SMU40_RS07635 or WP_002263708.1 or upp)
   KEGG R00966; MetaNetX MNXR105142

Genes: I6L88_RS02370, SMU40_RS07380, SMU40_RS02910, hpt, SMU40_RS06205, SMU40_RS07635, WP_002263708.1, upp